# RNA degradation - Aminobacter sp. NyZ550
KEGG pathway amio03018
Organism: Aminobacter sp. NyZ550 (Prokaryotes > Bacteria > Alphaproteobacteria > Aminobacter)
The steps and any description are KEGG's general ones. This genome's genes are matched to them by orthology.
Only part of this genome's gene assignments is listed here.
Class: Genetic Information Processing > Folding, sorting and degradation

The correct processing, quality control and turnover of cellular RNA molecules are critical to many aspects in the expression of genetic information. In eukaryotes, two major pathways of mRNA decay exist and both pathways are initiated by poly(A) shortening of the mRNA. In the 5' to 3' pathway, this is followed by decapping which then permits the 5' to 3' exonucleolytic degradation of transcripts. In the 3' to 5' pathway, the exosome, a large multisubunit complex, plays a key role. The exosome exists in archaeal cells, too. In bacteria, endoribonuclease E, a key enzyme involved in RNA decay and processing, organizes a protein complex called degradosome. RNase E or R interacts with the phosphate-dependent exoribonuclease polynucleotide phosphorylase, DEAD-box helicases, and additional factors in the RNA-degrading complex.

[Genes]
* pnp (N7E70_000085): polyribonucleotide nucleotidyltransferase [K00962; EC 2.7.7.8]
* eno (N7E70_018735): enolase 1/2/3 [K01689; EC 4.2.1.11]
* rho (N7E70_003765): transcription termination factor Rho [K03628]
* recQ (N7E70_020265): ATP-dependent DNA helicase RecQ [K03654; EC 5.6.2.4]
* hfq (N7E70_018635): host factor-I protein [K03666]
* dnaK (N7E70_003425): molecular chaperone DnaK [K04043]
* groL (N7E70_001000): chaperonin GroEL [K04077; EC 5.6.1.7]
* groL (N7E70_015220): chaperonin GroEL [K04077; EC 5.6.1.7]
* groL (N7E70_020820): chaperonin GroEL [K04077; EC 5.6.1.7]
* groL (N7E70_021280): chaperonin GroEL [K04077; EC 5.6.1.7]
* rnr (N7E70_019070): ribonuclease R [K12573; EC 3.1.13.1]
* ppk2 (N7E70_026325): polyphosphate kinase [K22468; EC 2.7.4.34]
